Cardiolipin Biosynthesis CL(14:0/i-14:0/i-14:0/25:0) (SMP0277549)

Organism: Mus musculus
Category: Metabolite Pathway / Metabolic

Summary:
Cardiolipin (CL) is an important component of the inner mitochondrial membrane where it constitutes about 20% of the total lipid composition. It is essential for the optimal function of numerous enzymes that are involved in mitochondrial energy metabolism (Wikipedia). Cardiolipin biosynthesis occurs mainly in the mitochondria, but there also exists an alternative synthesis route for CDP-diacylglycerol that takes place in the endoplasmic reticulum. This second route may supplement this pathway. All membrane-localized enzymes are coloured dark green in the image. First, dihydroxyacetone phosphate (or glycerone phosphate) from glycolysis is used by the cytosolic enzyme glycerol-3-phosphate dehydrogenase [NAD(+)] to synthesize sn-glycerol 3-phosphate. Second, the mitochondrial outer membrane enzyme glycerol-3-phosphate acyltransferase esterifies an acyl-group to the sn-1 position of sn-glycerol 3-phosphate to form 1-acyl-sn-glycerol 3-phosphate (lysophosphatidic acid or LPA). Third, the enzyme 1-acyl-sn-glycerol-3-phosphate acyltransferase converts LPA into phosphatidic acid (PA or 1,2-diacyl-sn-glycerol 3-phosphate) by esterifying an acyl-group to the sn-2 position of the glycerol backbone. PA is then transferred to the inner mitochondrial membrane to continue cardiolipin synthesis. Fourth, magnesium-dependent phosphatidate cytidylyltransferase catalyzes the conversion of PA into CDP-diacylglycerol. Fifth, CDP-diacylglycerol--glycerol-3-phosphate 3-phosphatidyltransferase synthesizes phosphatidylglycerophosphate (PGP). Sixth, phosphatidylglycerophosphatase and protein-tyrosine phosphatase dephosphorylates PGP to form phosphatidylglycerol (PG). Last, cardiolipin synthase catalyzes the synthesis of cardiolipin by transferring a phosphatidyl group from a second CDP-diacylglycerol to PG. It requires a divalent metal cation cofactor.

References:
PMID 3027100, PMID 3755721, PMID 3015943, PMID 1721057, PMID 16682971, PMID 16141072